Glycolysis / Gluconeogenesis in Homo sapiens
Subsystem of A498_Zielinski_2017_core (PhysiCelldFBA/dfba_sbml_models), a genome-scale metabolic model of Homo sapiens. It holds 12 reactions and 41 genes.
The model file names no subsystems; reactions are grouped by the subsystem or pathway that their identifiers have in BiGG, VMH, KEGG or MetaCyc, so a group may be only a fragment of its pathway.

- D-Glycerate 2-phosphate <=> H2O + Phosphoenolpyruvate in the cytosol. enolase (EC 4.2.1.11), encoded by ENO3 or ENO3 or 26237 or ENO1 or ENO2.
- ADP + H+ + Phosphoenolpyruvate => ATP + Pyruvate in the cytosol. pyruvate kinase (EC 2.7.1.40), encoded by PKLR or PKLR or PKM or PKM or PKM or TMEM54.
- H+ + NADH + Pyruvate => L-Lactate + NAD+ in the cytosol. L-lactate dehydrogenase (EC 1.1.1.27), encoded by LDHA or LDHB or LDHC or LDHC or LDHAL6B or LDHAL6A or UEVLD or (LDHA and LDHB).
- ATP + D-Glucose => ADP + D-Glucose 6-phosphate + H+ in the cytosol. hexokinase (D-glucose:ATP) (EC 2.7.1.1, 2.7.1.2), encoded by GCK or GCK or GCK or HK1 or HK1 or HK1 or HK1 or HK1 or HK2 or HK3 or HKDC1.
- D-Glucose 6-phosphate => D-Fructose 6-phosphate in the cytosol. glucose-6-phosphate isomerase (EC 5.3.1.9), encoded by GPI.
- ATP + D-Fructose 6-phosphate => ADP + D-Fructose 1,6-bisphosphate + H+ in the cytosol. phosphofructokinase (EC 2.7.1.11), encoded by PFKL or PFKM or PFKL or (PFKL and PFKM) or (PFKL and PFKM) or PFKP or (PFKL and PFKP) or (PFKL and PFKP) or (PFKM and PFKP).
- D-Fructose 1,6-bisphosphate <=> Dihydroxyacetone phosphate + Glyceraldehyde 3-phosphate in the cytosol. fructose-bisphosphate aldolase (EC 4.1.2.13), encoded by ALDOA or ALDOC or ALDOA or ALDOA or ALDOB.
- Dihydroxyacetone phosphate <=> Glyceraldehyde 3-phosphate in the cytosol. triose-phosphate isomerase (EC 5.3.1.1), encoded by TPI1 or TPI1P2.
- Glyceraldehyde 3-phosphate + NAD+ + Phosphate => 3-Phospho-D-glyceroyl phosphate + H+ + NADH in the cytosol. glyceraldehyde-3-phosphate dehydrogenase (EC 1.2.1.12, 1.2.1.59), encoded by GAPDH or GAPDHS.
- 3-Phospho-D-glycerate + ATP <=> 3-Phospho-D-glyceroyl phosphate + ADP in the cytosol. phosphoglycerate kinase (EC 2.7.2.3), encoded by PGK1 or PGK2 or MIA3.
- CoA + NAD+ + Pyruvate => Acetyl-CoA + CO2 + NADH in the mitochondrion. pyruvate dehydrogenase (EC 1.2.1, 1.2.1.51, 1.2.4.1), encoded by (DLAT and DLD and PDHX and PDHA2 and PDHB) or (DLAT and DLD and PDHX and PDHA1 and PDHB).
- D-Glycerate 2-phosphate <=> 3-Phospho-D-glycerate in the cytosol. phosphoglycerate mutase (EC 5.4.2.1, 5.4.2.11, 5.4.2.12), encoded by PGAM1 or PGAM2 or PGAM2 or BPGM or BPGM.